Fatty Acid Degradation in Mycobacterium kansasii
Subsystem of 1768.0 (lanl/friendlyNets), a genome-scale metabolic model of Mycobacterium kansasii. It holds 12 reactions and 85 genes.
The model file names no subsystems; reactions are grouped by the subsystem or pathway that their identifiers have in BiGG, VMH, KEGG or MetaCyc, so a group may be only a fragment of its pathway.

1. Octanoyl-CoA:oxygen 2-oxidoreductase (rxn02679_c0), EC 1.3.3.6, 1.3.99.-, 1.3.99.13
   Octanoyl-CoA + FAD + H+ <-> (2E)-Octenoyl-CoA + FADH2  (cytosol)
   Genes: WP_023374098.1 or WP_023368808.1 or WP_023366054.1 or WP_023367685.1 or WP_023366149.1 or WP_023367702.1 or WP_023366130.1 or WP_023366157.1 or WP_023372496.1 or WP_099185037.1 or WP_023367655.1 or WP_023366052.1 or WP_023367825.1 or WP_023367625.1 or WP_023366132.1 or WP_023371941.1 or WP_023369085.1 or WP_023367235.1 or WP_023369762.1 or WP_036393253.1 or WP_023367623.1 or WP_023366766.1 or WP_023366056.1 or WP_023367821.1 or WP_023367712.1 or WP_023367700.1 or WP_023366096.1 or WP_036395042.1 or WP_023365570.1

2. (S)-3-Hydroxybutanoyl-CoA:NAD+ oxidoreductase (rxn01451_c0), EC 1.1.1.211, 1.1.1.35
   NAD + (S)-3-Hydroxybutyryl-CoA <-> NADH + H+ + Acetoacetyl-CoA  (cytosol)
   Genes: WP_023372049.1 or WP_023367533.1 or WP_023370379.1 or WP_023368726.1 or WP_230589257.1 or WP_036395466.1 or WP_023372670.1 or WP_023367564.1 or WP_023370868.1 or WP_023374100.1 or WP_023372121.1 or WP_225722931.1 or WP_023367416.1 or WP_023365446.1 or WP_023369710.1 or WP_023372429.1 or WP_023369731.1 or WP_023368831.1 or WP_023364182.1 or WP_023373342.1 or WP_023370083.1 or WP_023366140.1 or WP_023366966.1 or WP_023367818.1 or WP_036394116.1 or WP_023370347.1 or WP_023372023.1 or WP_023367657.1 or WP_023366676.1 or WP_023367679.1 or WP_225722956.1 or WP_023364266.1 or WP_023367312.1 or WP_023369746.1

3. Acetyl-CoA:acetyl-CoA C-acetyltransferase (rxn00178_c0), EC 2.3.1.9
   2 Acetyl-CoA <-> CoA + Acetoacetyl-CoA  (cytosol)
   Genes: WP_023367535.1 or WP_083128805.1 or WP_023364151.1 or WP_023366406.1 or WP_036393960.1 or WP_023368417.1 or WP_063477138.1 or WP_036393894.1 or WP_023366955.1 or WP_023371658.1 or WP_023372445.1 or WP_083128540.1 or WP_023367671.1 or WP_023366207.1 or WP_023368417.1 or WP_023368443.1 or WP_023367807.1 or WP_036396090.1 or WP_063477138.1 or WP_023366955.1 or WP_023371658.1 or WP_083128540.1 or WP_023367671.1 or WP_023366207.1 or WP_023368443.1 or WP_023367807.1

4. Lauroyl-CoA:(acceptor) 2,3-oxidoreductase (rxn02720_c0), EC 1.3.3.6, 1.3.99.-, 1.3.99.13
   FAD + H+ + Lauroyl-CoA <-> (2E)-Dodecenoyl-CoA + FADH2  (cytosol)
   Genes: WP_023374098.1 or WP_023368808.1 or WP_023366054.1 or WP_023367685.1 or WP_023366149.1 or WP_023367702.1 or WP_023366130.1 or WP_023366157.1 or WP_023372496.1 or WP_099185037.1 or WP_023367655.1 or WP_023366052.1 or WP_023367825.1 or WP_023367625.1 or WP_023366132.1 or WP_023371941.1 or WP_023369085.1 or WP_023369762.1 or WP_036393253.1 or WP_023367623.1 or WP_023366766.1 or WP_023366056.1 or WP_023367821.1 or WP_023367712.1 or WP_023367700.1 or WP_023366096.1 or WP_036395042.1 or WP_023365570.1

5. Decanoyl-CoA:(acceptor) 2,3-oxidoreductase (rxn03253_c0), EC 1.3.3.6, 1.3.99.-, 1.3.99.13
   Decanoyl-CoA + FAD + H+ <-> FADH2 + (2E)-Decenoyl-CoA  (cytosol)
   Genes: WP_023374098.1 or WP_023368808.1 or WP_023366054.1 or WP_023367685.1 or WP_023366149.1 or WP_023367702.1 or WP_023366130.1 or WP_023366157.1 or WP_023372496.1 or WP_099185037.1 or WP_023367655.1 or WP_023366052.1 or WP_023367825.1 or WP_023367625.1 or WP_023366132.1 or WP_023371941.1 or WP_023369085.1 or WP_023367235.1 or WP_023369762.1 or WP_036393253.1 or WP_023367623.1 or WP_023366766.1 or WP_023366056.1 or WP_023367821.1 or WP_023367712.1 or WP_023367700.1 or WP_023366096.1 or WP_036395042.1 or WP_023365570.1

6. Glutaryl-CoA:(acceptor) 2,3-oxidoreductase (decarboxylating) (rxn01802_c0), EC 1.3.99.7
   Glutaryl-CoA + FAD + H+ -> CO2 + Crotonyl-CoA + FADH2  (cytosol)
   Genes: WP_023374098.1 or WP_023368808.1 or WP_023366054.1 or WP_023367685.1 or WP_023366149.1 or WP_023367702.1 or WP_023366130.1 or WP_023366157.1 or WP_023372496.1 or WP_099185037.1 or WP_023367655.1 or WP_023366052.1 or WP_023367825.1 or WP_023367625.1 or WP_023366132.1 or WP_036394758.1

7. Butanoyl-CoA:oxygen 2-oxidoreductase (rxn00872_c0), EC 1.3.3.6, 1.3.8.1, 1.3.99.-
   Crotonyl-CoA + FADH2 -> Butyryl-CoA + FAD + H+  (cytosol)
   Genes: WP_023374098.1 or WP_023368808.1 or WP_023366054.1 or WP_023367685.1 or WP_023366149.1 or WP_023367702.1 or WP_023366130.1 or WP_023366157.1 or WP_023372496.1 or WP_099185037.1 or WP_023367655.1 or WP_023366052.1 or WP_023367825.1 or WP_023367625.1 or WP_023366132.1 or WP_023371941.1 or WP_023369085.1 or WP_023365450.1 or WP_023364558.1 or WP_036392886.1 or WP_023367235.1 or WP_023369762.1 or WP_036395042.1 or WP_023365570.1

8. (S)-3-Hydroxybutanoyl-CoA hydro-lyase (rxn02167_c0), EC 4.2.1.-, 4.2.1.17, 4.2.1.55
   (S)-3-Hydroxybutyryl-CoA <-> H2O + Crotonyl-CoA  (cytosol)
   Genes: WP_023371231.1 or WP_023368726.1 or WP_230589257.1 or WP_036395466.1 or WP_023372670.1 or WP_023367564.1 or WP_023370868.1 or WP_023374100.1 or WP_023372121.1 or WP_225722931.1 or WP_023367416.1 or WP_023365446.1 or WP_023369710.1 or WP_023372429.1 or WP_023369731.1 or WP_023368831.1 or WP_023364182.1 or WP_023373342.1 or WP_023370083.1 or WP_023366140.1 or WP_023366966.1 or WP_023367818.1 or WP_036394116.1 or WP_023370347.1 or WP_023372023.1 or WP_023367657.1 or WP_023366676.1 or WP_023367679.1 or WP_225722956.1 or WP_023364266.1 or WP_023367312.1 or WP_023369746.1

9. Tetradecanoyl-CoA:(acceptor) 2,3-oxidoreductase (rxn02803_c0), EC 1.3.3.6, 1.3.99.-, 1.3.99.13
   FAD + H+ + Myristoyl-CoA <-> (2E)-Tetradecenoyl-CoA + FADH2  (cytosol)
   Genes: WP_023374098.1 or WP_023368808.1 or WP_023366054.1 or WP_023367685.1 or WP_023366149.1 or WP_023367702.1 or WP_023366130.1 or WP_023366157.1 or WP_023372496.1 or WP_099185037.1 or WP_023367655.1 or WP_023366052.1 or WP_023367825.1 or WP_023367625.1 or WP_023366132.1 or WP_023371941.1 or WP_023367235.1 or WP_023369762.1 or WP_036393253.1 or WP_023367623.1 or WP_023366766.1 or WP_023366056.1 or WP_023367821.1 or WP_023367712.1 or WP_023367700.1 or WP_023366096.1 or WP_036395042.1 or WP_023365570.1

10. (S)-3-Hydroxybutanoyl-CoA 3-epimerase (rxn02345_c0), EC 5.1.2.3
   (S)-3-Hydroxybutyryl-CoA <-> (R)-3-Hydroxybutanoyl-CoA  (cytosol)
   Genes: WP_023367533.1

11. Palmitoyl-CoA:oxygen 2-oxidoreductase (rxn00946_c0), EC 1.3.3.6, 1.3.8.9, 1.3.99.-
   FAD + H+ + Palmitoyl-CoA <-> FADH2 + (2E)-Hexadecenoyl-CoA  (cytosol)
   Genes: WP_023374098.1 or WP_023368808.1 or WP_023366054.1 or WP_023367685.1 or WP_023366149.1 or WP_023367702.1 or WP_023366130.1 or WP_023366157.1 or WP_023372496.1 or WP_099185037.1 or WP_023367655.1 or WP_023366052.1 or WP_023367825.1 or WP_023367625.1 or WP_023366132.1 or WP_023371941.1 or WP_023369085.1 or WP_023367235.1 or WP_023369762.1 or WP_036393253.1 or WP_023367623.1 or WP_023366766.1 or WP_023366056.1 or WP_023367821.1 or WP_023367712.1 or WP_023367700.1 or WP_023366096.1 or WP_036395042.1 or WP_023365570.1

12. Hexanoyl-CoA:(acceptor) 2,3-oxidoreductase (rxn03251_c0), EC 1.3.3.6, 1.3.8.1, 1.3.99.-
   FAD + H+ + Hexanoyl-CoA <-> (2E)-Hexenoyl-CoA + FADH2  (cytosol)
   Genes: WP_023374098.1 or WP_023368808.1 or WP_023366054.1 or WP_023367685.1 or WP_023366149.1 or WP_023367702.1 or WP_023366130.1 or WP_023366157.1 or WP_023372496.1 or WP_099185037.1 or WP_023367655.1 or WP_023366052.1 or WP_023367825.1 or WP_023367625.1 or WP_023366132.1 or WP_023371941.1 or WP_023369085.1 or WP_023367235.1 or WP_023369762.1 or WP_036393253.1 or WP_023367623.1 or WP_023366766.1 or WP_023366056.1 or WP_023367821.1 or WP_023367712.1 or WP_023367700.1 or WP_023366096.1 or WP_036395042.1 or WP_023365570.1